AGORA2 Acinetobacter baumannii AB 1595 8: Pyrimidine catabolism
Organism: Acinetobacter baumannii AB 1595 8
8 reactions and 6 genes.

1. DUTP Diphosphatase, EC 3.6.1.-, 3.6.1.23, 3.6.1.9
   dUTP + Water -> dUMP + proton + Diphosphate  (cytosol)
   Genes: B744_RS0115185 or B744_RS0100070
   Rhea 10251; KEGG R02100; MetaNetX MNXR97822

2. 5-Nucleotidase (dUMP), EC 3.1.3.5, 3.1.3.89
   dUMP + Water -> Deoxyuridine + hydrogenphosphate  (cytosol)
   Genes: B744_RS0101665 or (B744_RS0111275 or B744_RS0101500)
   Rhea 29358; KEGG R02102; MetaNetX MNXR102028

3. 5-Nucleotidase (dCMP), EC 3.1.3.5, 3.1.3.89
   dCMP + Water -> Deoxycytidine + hydrogenphosphate  (cytosol)
   Genes: B744_RS0101665
   Rhea 29366; KEGG R01664; MetaNetX MNXR102033

4. 5-Nucleotidase (CMP), EC 3.1.3.5, 3.1.3.91
   CMP + Water -> Cytidine + hydrogenphosphate  (cytosol)
   Genes: B744_RS0101665
   Rhea 29370; KEGG R00511; MetaNetX MNXR102034

5. pyrimidine nucleoside phosphorylase cytosine, EC 2.4.2.2
   cytosine + alpha-D-Ribose 1-phosphate <-> Cytidine + hydrogenphosphate  (cytosol)
   MetaNetX MNXR4547

6. 5-Nucleotidase (dTMP), EC 3.1.3.35, 3.1.3.5, 3.1.3.89
   dTMP + Water -> hydrogenphosphate + Thymidine  (cytosol)
   Genes: B744_RS0101665
   Rhea 11083; KEGG R01569; MetaNetX MNXR102035

7. P1,P4-Bis(5-nucleosyl)-tetraphosphate nucleotidohydrolase, EC 3.6.1.17
   Water + P1,P4-Bis(5-uridyl) tetraphosphate; UppppU <-> 2 proton + UMP + UTP  (cytosol)
   Genes: B744_RS0115665
   MetaNetX MNXR73713

8. 5-Nucleotidase (UMP), EC 3.1.3.5
   Water + UMP -> hydrogenphosphate + Uridine  (cytosol)
   Genes: B744_RS0101665
   Rhea 29362; KEGG R00963; MetaNetX MNXR102032